Citric Acid Cycle in Campylobacter fetus subsp testudinum 03 427
Subsystem of EMBL GEMs Campylobacter fetus subsp testudinum 03 427, a genome-scale metabolic model of Campylobacter fetus subsp testudinum 03 427. It holds 8 reactions and 7 genes.
The model file names no subsystems; reactions are grouped by the subsystem or pathway that their identifiers have in BiGG, VMH, KEGG or MetaCyc, so a group may be only a fragment of its pathway.

reaction | equation | compartment | EC | gene rule | PMID
Fumarase | Fumarate + H2O <=> L-Malate | cytosol | 4.2.1.2 | WP_023385179.1 | -
Malate dehydrogenase | L-Malate + NAD+ <=> H+ + NADH + Oxaloacetate | cytosol | 1.1.1.37 | WP_039362391.1 | -
Citrate synthase | Acetyl-CoA + H2O + Oxaloacetate => Citrate + CoA + H+ | cytosol | 2.3.3.3 | WP_023384168.1 | -
Aconitase | Citrate <=> Isocitrate | cytosol | 4.2.1.3 | WP_023385207.1 | -
Aconitase (half-reaction B, Isocitrate hydro-lyase) | Cis-Aconitate + H2O <=> Isocitrate | cytosol | 4.2.1.3 | WP_023385207.1 | -
Isocitrate dehydrogenase (NADP) | Isocitrate + NADP+ <=> 2-Oxoglutarate + CO2 + NADPH | cytosol | 1.1.1.42 | WP_023385106.1 | -
Aconitase (half-reaction A, Citrate hydro-lyase) | Citrate <=> Cis-Aconitate + H2O | cytosol | 4.2.1.3 | WP_023385207.1 | -
Succinyl-CoA synthetase (ADP-forming) | ATP + CoA + Succinate <=> ADP + Phosphate + Succinyl-CoA | cytosol | 6.2.1.5 | WP_023385103.1 and WP_023385104.1 | -